CS_bin_14_pep (JianfengLiu1/Biohydrogen_GEMs_iMeta): Arginine and proline metabolism
Organism: an organism or community that the file does not name
20 reactions and 9 genes.
The model file names no subsystems; reactions are grouped by the subsystem or pathway that their identifiers have in BiGG, VMH, KEGG or MetaCyc, so a group may be only a fragment of its pathway.

reaction | equation | compartment | EC | gene rule | PMID
Adenosylmethionine decarboxylase | S-Adenosyl-L-methionine + H+ -> S-Adenosylmethioninamine + CO2 | cytosol | 4.1.1.50 | CS_bin_14_GM001391 | -
Spermidine synthase | S-Adenosylmethioninamine + Putrescine -> 5-Methylthioadenosine + H+ + Spermidine | cytosol | 2.5.1.16 | CS_bin_14_GM000002 | -
5  methylthioadenosine phosphorylase | 5-Methylthioadenosine + Phosphate -> 5-Methylthio-5-deoxy-D-ribose 1-phosphate + Adenine | cytosol | 2.4.2.28 | CS_bin_14_GM001705 | -
5-methylthioribose-1-phosphate isomerase | 5-Methylthio-5-deoxy-D-ribose 1-phosphate <-> 5-Methylthio-5-deoxy-D-ribulose 1-phosphate | cytosol | 5.3.1.23 | CS_bin_14_GM001704 | -
5-Methylthio-5-deoxy-D-ribulose 1-phosphate dehydratase | 5-Methylthio-5-deoxy-D-ribulose 1-phosphate -> 2,3-diketo-5-methylthio-1-phosphopentane + H2O | cytosol | 4.2.1.109 | - | -
2,3-diketo-5-methylthio-1-phosphopentane degradation reaction | 2,3-diketo-5-methylthio-1-phosphopentane + H2O + O2 -> 2-keto-4-methylthiobutyrate + Formate + 2 H+ + Phosphate | cytosol | - | - | -
Carbamoyl-phosphate synthase (glutamine-hydrolysing) | 2 ATP + L-Glutamine + H2O + Bicarbonate -> 2 ADP + Carbamoyl phosphate + L-Glutamate + 2 H+ + Phosphate | cytosol | 6.3.5.5 | CS_bin_14_GM001608 or CS_bin_14_GM001609 or (CS_bin_14_GM001608 and CS_bin_14_GM001609) | -
Glutamate 5-kinase | ATP + L-Glutamate -> ADP + L-Glutamate 5-phosphate | cytosol | 2.7.2.11 | CS_bin_14_GM000849 | -
Glutamate-5-semialdehyde dehydrogenase | L-Glutamate 5-phosphate + H+ + NADPH -> L-Glutamate 5-semialdehyde + NADP+ + Phosphate | cytosol | 1.2.1.41 | CS_bin_14_GM000922 | -
L-glutamate 5-semialdehyde dehydratase (spontaneous) | L-Glutamate 5-semialdehyde -> 1-Pyrroline-5-carboxylate + H2O + H+ | cytosol | - | none (spontaneous) | -
1-pyrroline-5-carboxylate dehydrogenase | 1-Pyrroline-5-carboxylate + 2 H2O + NAD+ -> L-Glutamate + H+ + NADH | cytosol | 1.2.1.88, 1.5.1.12 | - | -
Acetylornithine transaminase | N2-Acetyl-L-ornithine + 2-Oxoglutarate <-> N-Acetyl-L-glutamate 5-semialdehyde + L-Glutamate | cytosol | 2.6.1.11 | - | -
N-acetyl-g-glutamyl-phosphate reductase | N-Acetyl-L-glutamate 5-semialdehyde + NADP+ + Phosphate <-> N-Acetyl-L-glutamyl 5-phosphate + H+ + NADPH | cytosol | 1.2.1.38 | - | -
Glutamate 5 semialdehyde dehydrogenase | L-Glutamate 5-phosphate + H+ + NADH -> L-Glutamate 5-semialdehyde + NAD+ + Phosphate | cytosol | 1.2.1.41 | CS_bin_14_GM000922 | -
L hydroxyproline reductase  NADP | L 1 Pyrroline 3 hydroxy 5 carboxylate + 2 H+ + NADPH <-> Trans 4 Hydroxy L proline + NADP+ | cytosol | 1.5.1.12, 1.5.1.2 | - | -
L-1-pyrroline-3-hydroxy-5-carboxylate dehydrogenase | L 1 Pyrroline 3 hydroxy 5 carboxylate + 2 H2O + NAD+ -> L erythro 4 Hydroxyglutamate + H+ + NADH | cytosol | 1.2.1.88, 1.5.1.12 | - | -
L erythro 4 Hydroxyglutamate2 oxoglutarate aminotransferase | 2-Oxoglutarate + L erythro 4 Hydroxyglutamate -> 4 Hydroxy 2 oxoglutarate + L-Glutamate | cytosol | 2.6.1.23 | - | -
Putrescine Transaminase | 2-Oxoglutarate + Putrescine -> 4-Aminobutanal + L-Glutamate | cytosol | 2.6.1.29, 2.6.1.82 | CS_bin_14_GM001701 | -
Acetylglutamate kinase | N-Acetyl-L-glutamate + ATP -> N-Acetyl-L-glutamyl 5-phosphate + ADP | cytosol | 2.7.2.8 | - | -
Argininosuccinate lyase | N(omega)-(L-Arginino)succinate <-> L-Arginine + Fumarate | cytosol | 4.3.2.1 | - | -